ammonia assimilation cycle II in an organism or community that the file does not name
Subsystem of GCA_001025215.1 (dienerlab/2026_strain_course), a genome-scale metabolic model of an organism or community that the file does not name. It holds 5 reactions and 5 genes.

1. glutamine synthetase, putative (rxn31278_c0), EC 6.3.1.2
   ATP + NH3 + Undecaprenyl-diphospho-N-acetylmuramoyl-(N-acetylglucosamine)-L-alanyl-D-glutamyl-L-lysyl-D-alanyl-D-alanine -> Phosphate + H+ + ADP + Undecaprenyl-diphospho-N-acetylmuramoyl-(N-acetylglucosamine)-L-alanyl-D-glutaminyl-L-lysyl-D-alanyl-D-alanine  (cytosol)
   Genes: AP012330_1_1049 or AP012330_1_1287

2. glutamine synthetase, putative (rxn31279_c0), EC 6.3.1.2
   ATP + NH3 + Undecaprenyl-diphospho-N-acetylmuramoyl--N-acetylglucosamine-L-ala-D-glu-meso-2-6-diaminopimeloyl-D-ala-D-ala -> Phosphate + H+ + ADP + Undecaprenyl-diphospho-N-acetylmuramoyl-(N-acetylglucosamine)-L-alanyl-D-glutaminyl-meso-2,6-diaminopimeloyl-D-alanyl-D-alanine  (cytosol)
   Genes: AP012330_1_1049 or AP012330_1_1287

3. L-Glutamate:NADP+ oxidoreductase (deaminating) (rxn00184_c0), EC 1.4.1.3, 1.4.1.4
   H2O + NADP + L-Glutamate <-> H+ + NADPH + 2-Oxoglutarate + NH3  (cytosol)
   Genes: (AP012330_1_845 and AP012330_1_846) or AP012330_1_8

4. L-Glutamate:ferredoxin oxidoreductase (transaminating) (rxn05760_c0), EC 1.4.7.1
   2 H+ + 2-Oxoglutarate + L-Glutamine + 2 Reducedferredoxin -> 2 L-Glutamate + 2 Oxidizedferredoxin  (cytosol)
   Genes: AP012330_1_845

5. L-Glutamate:ammonia ligase (ADP-forming) (rxn00187_c0), EC 6.3.1.2
   ATP + L-Glutamate + NH3 -> Phosphate + H+ + ADP + L-Glutamine  (cytosol)
   Genes: AP012330_1_1049 or AP012330_1_1287